One subsystem of SRR9275517.asm1 (Gibbons-Lab/2021_microbiome_course_data), a genome-scale metabolic model of an organism or community that the file does not name: 30 reactions and 19 genes.
The model file names no subsystems; reactions are grouped by the subsystem or pathway that their identifiers have in BiGG, VMH, KEGG or MetaCyc, so a group may be only a fragment of its pathway.

1. 4-aminobutyrate transaminase, EC 2.6.1.19
   4-Aminobutanoate + 2-Oxoglutarate => L-Glutamate + Succinic semialdehyde  (cytosol)
   Genes: k141_16_80

2. N-acetylglutamate synthase, EC 2.3.1.1
   Acetyl-CoA + L-Glutamate => N-Acetyl-L-glutamate + Coenzyme A + H+  (cytosol)
   Genes: k141_16_78 or k141_16_79

3. Acetylglutamate kinase, EC 2.7.2.8
   N-Acetyl-L-glutamate + ATP => N-Acetyl-L-glutamyl 5-phosphate + ADP  (cytosol)
   Genes: k141_16_79

4. N-acetyl-g-glutamyl-phosphate reductase, EC 1.2.1.38
   N-Acetyl-L-glutamate 5-semialdehyde + Nicotinamide adenine dinucleotide phosphate + Phosphate <=> N-Acetyl-L-glutamyl 5-phosphate + H+ + Nicotinamide adenine dinucleotide phosphate - reduced  (cytosol)
   Genes: k141_16_77

5. Acetylornithine transaminase, EC 2.6.1.11
   N2-Acetyl-L-ornithine + 2-Oxoglutarate <=> N-Acetyl-L-glutamate 5-semialdehyde + L-Glutamate  (cytosol)
   Genes: k141_16_80

6. Glutamate 5-kinase, EC 2.7.2.11
   ATP + L-Glutamate => ADP + L-Glutamate 5-phosphate  (cytosol)
   Genes: k141_16_112 or k141_35_9

7. Glutamate-5-semialdehyde dehydrogenase, EC 1.2.1.41
   L-Glutamate 5-phosphate + H+ + Nicotinamide adenine dinucleotide phosphate - reduced => L-Glutamate 5-semialdehyde + Nicotinamide adenine dinucleotide phosphate + Phosphate  (cytosol)
   Genes: k141_16_112

8. L-glutamate 5-semialdehyde dehydratase (spontaneous)
   L-Glutamate 5-semialdehyde => 1-Pyrroline-5-carboxylate + H2O + H+  (cytosol)
   Genes: none (spontaneous)

9. Pyrroline-5-carboxylate reductase, EC 1.5.1.2
   1-Pyrroline-5-carboxylate + 2 H+ + Nicotinamide adenine dinucleotide phosphate - reduced => Nicotinamide adenine dinucleotide phosphate + L-Proline  (cytosol)
   Genes: k141_38_240

10. Pyrroline-5-carboxylate reductase(nadh), EC 1.5.1.2, 1.5.99.8
   1-Pyrroline-5-carboxylate + 2 H+ + Nicotinamide adenine dinucleotide - reduced => Nicotinamide adenine dinucleotide + L-Proline  (cytosol)
   Genes: k141_38_240

11. Ornithine transaminase, EC 2.6.1.13
   2-Oxoglutarate + Ornithine <=> L-Glutamate 5-semialdehyde + L-Glutamate  (cytosol)
   Genes: k141_16_80

12. Glutamate 5 semialdehyde dehydrogenase, EC 1.2.1.41
   L-Glutamate 5-phosphate + H+ + Nicotinamide adenine dinucleotide - reduced => L-Glutamate 5-semialdehyde + Nicotinamide adenine dinucleotide + Phosphate  (cytosol)
   Genes: k141_16_112

13. Succinate-semialdehyde dehydrogenase (NAD), EC 1.2.1.16, 1.2.1.24
   H2O + Nicotinamide adenine dinucleotide + Succinic semialdehyde => 2 H+ + Nicotinamide adenine dinucleotide - reduced + Succinate  (cytosol)
   Genes: k141_38_532

14. Succinate-semialdehyde dehydrogenase (NADP), EC 1.2.1.16, 1.2.1.79
   H2O + Nicotinamide adenine dinucleotide phosphate + Succinic semialdehyde => 2 H+ + Nicotinamide adenine dinucleotide phosphate - reduced + Succinate  (cytosol)
   Genes: k141_38_532

15. Acetylornithine deacetylase, EC 3.5.1.14, 3.5.1.16
   N2-Acetyl-L-ornithine + H2O => Acetate + Ornithine  (cytosol)
   Genes: k141_16_7 or k141_16_78

16. Ornithine carbamoyltransferase, EC 2.1.3.3
   Carbamoyl phosphate + Ornithine <=> L-Citrulline + H+ + Phosphate  (cytosol)
   Genes: k141_16_81

17. Argininosuccinate synthase, EC 6.3.4.5
   L-Aspartate + ATP + L-Citrulline => AMP + N(omega)-(L-Arginino)succinate + H+ + Diphosphate  (cytosol)
   Genes: k141_16_83 or k141_16_84

18. Argininosuccinate lyase, EC 4.3.2.1
   N(omega)-(L-Arginino)succinate <=> L-Arginine + Fumarate  (cytosol)
   Genes: k141_16_84 or k141_38_293

19. L Arginine pyruvate transaminase, EC 2.6.1.84
   L-Arginine + Pyruvate <=> 2-Oxoarginine + L-Alanine  (cytosol)
   Genes: k141_35_8

20. Adenosylmethionine decarboxylase, EC 4.1.1.50
   S-Adenosyl-L-methionine + H+ => S-Adenosylmethioninamine + CO2  (cytosol)

21. Spermidine synthase, EC 2.5.1.16
   S-Adenosylmethioninamine + Putrescine => 5-Methylthioadenosine + H+ + Spermidine  (cytosol)

22. Methylthioadenosine nucleosidase, EC 3.2.2.16, 3.2.2.9
   5-Methylthioadenosine + H2O => 5-Methylthio-D-ribose + Adenine  (cytosol)
   Genes: k141_38_575

23. 5-methylthioribose kinase, EC 2.7.1.100
   5-Methylthio-D-ribose + ATP => 5-Methylthio-5-deoxy-D-ribose 1-phosphate + ADP + H+  (cytosol)

24. 5-methylthioribose-1-phosphate isomerase, EC 5.3.1.23
   5-Methylthio-5-deoxy-D-ribose 1-phosphate <=> 5-Methylthio-5-deoxy-D-ribulose 1-phosphate  (cytosol)

25. 5-Methylthio-5-deoxy-D-ribulose 1-phosphate dehydratase, EC 4.2.1.109
   5-Methylthio-5-deoxy-D-ribulose 1-phosphate => 2,3-diketo-5-methylthio-1-phosphopentane + H2O  (cytosol)

26. Carbamoyl-phosphate synthase (glutamine-hydrolysing), EC 6.3.5.5
   2 ATP + L-Glutamine + H2O + Bicarbonate => 2 ADP + Carbamoyl phosphate + L-Glutamate + 2 H+ + Phosphate  (cytosol)
   Genes: k141_38_312 or k141_38_313 or k141_38_71 or (k141_35_41 and k141_38_312) or (k141_38_312 and k141_38_313)

27. L erythro 4 Hydroxyglutamate2 oxoglutarate aminotransferase, EC 2.6.1.23
   2-Oxoglutarate + L erythro 4 Hydroxyglutamate => 4 Hydroxy 2 oxoglutarate + L-Glutamate  (cytosol)
   Genes: k141_35_8

28. L hydroxyproline reductase  NADP, EC 1.5.1.12, 1.5.1.2
   L 1 Pyrroline 3 hydroxy 5 carboxylate + 2 H+ + Nicotinamide adenine dinucleotide phosphate - reduced <=> Trans 4 Hydroxy L proline + Nicotinamide adenine dinucleotide phosphate  (cytosol)
   Genes: k141_38_240

29. Trans-4-Hydroxy-L-proline:NAD+ 5-oxidoreductase Arginine and proline metabolism EC:1.5.1.2, EC 1.5.1.12
   Trans 4 Hydroxy L proline + Nicotinamide adenine dinucleotide <=> L 1 Pyrroline 3 hydroxy 5 carboxylate + 2 H+ + Nicotinamide adenine dinucleotide - reduced  (cytosol)
   Genes: k141_38_240

30. PY5CDHE
   L 1 Pyrroline 3 hydroxy 5 carboxylate + 2 H2O + Nicotinamide adenine dinucleotide phosphate => L erythro 4 Hydroxyglutamate + H+ + Nicotinamide adenine dinucleotide phosphate - reduced  (cytosol)

Genes: k141_16_80, k141_16_79, k141_16_78, k141_16_7, k141_16_77, k141_16_84, k141_38_293, k141_16_83, k141_35_8, k141_38_312, k141_38_313, k141_38_71, k141_35_41, k141_16_112, k141_35_9, k141_38_240, k141_38_575, k141_16_81, k141_38_532

Subsystem: Arginine and proline metabolism